Path2Models BMID000000141035: Benzoxazinoid biosynthesis
Organism: Helicobacter pylori ELS37
1 reaction and 1 gene.
The model assigns no subsystems; reactions are grouped by the KEGG pathway of their KEGG reaction, so a group may be only a fragment of its pathway. Arrows are two-way because the pipeline did not curate directions.

- indole + D-glyceraldehyde 3-phosphate ⇌ (1S,2R)-1-C-(indol-3-yl)glycerol 3-phosphate(2-) in the intracellular. (1S,2R)-1-C-(indol-3-yl)glycerol 3-phosphate D-glyceraldehyde-3-phosphate-lyase (EC 4.1.2.8, 4.2.1.20), encoded by HPELS_06635.